Salmonella_SEED_model (Waschina/gapseqEval): Pentose phosphate pathway
Organism: an organism or community that the file does not name
16 reactions and 21 genes.
The model file names no subsystems; reactions are grouped by the subsystem or pathway that their identifiers have in BiGG, VMH, KEGG or MetaCyc, so a group may be only a fragment of its pathway.

reaction | equation | compartment | EC | gene rule | PMID
rxn00772_c0: ATP:D-ribose 5-phosphotransferase | ATP + D-Ribose <=> ADP + H+ + ribose-5-phosphate | cytosol_0 | 2.7.1.15 | 6666666.524383.peg.3862 | -
rxn00770_c0: ATP D ribose 5 phosphate diphosphotransferase | ATP + ribose-5-phosphate <=> AMP + H+ + PRPP | cytosol_0 | 2.7.6.1 | 6666666.524383.peg.1233 | -
rxn01200_c0: Sedoheptulose 7 phosphate D glyceraldehyde 3 phosphate glycolaldehyde transferase | Glyceraldehyde3-phosphate + Sedoheptulose7-phosphate <=> ribose-5-phosphate + D-Xylulose5-phosphate | cytosol_0 | 2.2.1.1 | 6666666.524383.peg.2546 or 6666666.524383.peg.3022 | -
rxn00778_c0: D-Ribose 1,5-phosphomutase | Ribose 1-phosphate <=> ribose-5-phosphate | cytosol_0 | 5.4.2.2, 5.4.2.7 | 6666666.524383.peg.4508 or 6666666.524383.peg.1350 or 6666666.524383.peg.4255 | -
rxn01116_c0: D-Ribulose-5-phosphate 3-epimerase | D-Ribulose5-phosphate <=> D-Xylulose5-phosphate | cytosol_0 | 5.1.3.1 | 6666666.524383.peg.3472 or 6666666.524383.peg.2101 | -
rxn08647_c0: ATP R glycerate 2 phosphotransferase | ATP + Glycerate <=> ADP + H+ + 2-Phospho-D-glycerate | cytosol_0 | 2.7.1.-, 2.7.1.165, 2.7.1.31 | 6666666.524383.peg.2498 or 6666666.524383.peg.1690 | -
rxn01986_c0: 2-Deoxy-D-ribose 1-phosphate 1,5-phosphomutase | deoxyribose-1-phosphate <=> deoxyribose-5-phosphate | cytosol_0 | 5.4.2.7 | 6666666.524383.peg.4508 or 6666666.524383.peg.4255 | -
rxn00784_c0: 2 deoxy D ribose 5 phosphate acetaldehyde lyase D glyceraldehyde 3 phosphate forming | deoxyribose-5-phosphate <=> Acetaldehyde + Glyceraldehyde3-phosphate | cytosol_0 | 4.1.2.4 | 6666666.524383.peg.4506 | -
rxn03884_c0: 2 dehydro 3 deoxy D gluconate 6 phosphate D glyceraldehyde 3 phosphate lyase | 2-Keto-3-deoxy-6-phosphogluconate <=> Pyruvate + Glyceraldehyde3-phosphate | cytosol_0 | 4.1.2.-, 4.1.2.14 | 6666666.524383.peg.1914 and 6666666.524383.peg.1914 | -
rxn01333_c0: sedoheptulose 7 phosphate D glyceraldehyde 3 phosphate glyceronetransferase | Glyceraldehyde3-phosphate + Sedoheptulose7-phosphate <=> D-fructose-6-phosphate + D-Erythrose4-phosphate | cytosol_0 | 2.2.1.2 | 6666666.524383.peg.8 or 6666666.524383.peg.2545 | -
rxn01987_c0: Deoxyribokinase | ADP + H+ + deoxyribose-5-phosphate <=> ATP + Thyminose | cytosol_0 | 2.7.1.15 | 6666666.524383.peg.3862 | -
rxn01275_c0: ATP:D-Gluconate 6-phosphotransferase | ATP + GLCN <=> ADP + H+ + 6-Phospho-D-gluconate | cytosol_0 | 2.7.1.12 | (6666666.524383.peg.4374 or 6666666.524383.peg.3525) or (6666666.524383.peg.3525 or 6666666.524383.peg.4374) | -
rxn01477_c0: 6 Phospho D gluconate hydro lyase2 dehydro 3 deoxy 6 phospho D gluconate forming | 6-Phospho-D-gluconate => H2O + 2-Keto-3-deoxy-6-phosphogluconate | cytosol_0 | 4.2.1.12 | 6666666.524383.peg.1915 | -
rxn01115_c0: 6-Phospho-D-gluconate:NADP+ 2-oxidoreductase (decarboxylating) | NADP + 6-Phospho-D-gluconate => NADPH + CO2 + D-Ribulose5-phosphate | cytosol_0 | 1.1.1.351, 1.1.1.44 | 6666666.524383.peg.2091 | -
rxn01975_c0: beta-D-Glucose-6-phosphate:NADP+ 1-oxoreductase | NADP + beta-D-Glucose 6-phosphate <=> NADPH + H+ + 6-phospho-D-glucono-1-5-lactone | cytosol_0 | 1.1.1.49 | 6666666.524383.peg.1916 | -
rxn01476_c0: 6-Phospho-D-glucono-1,5-lactone lactonohydrolase | H2O + 6-phospho-D-glucono-1-5-lactone => H+ + 6-Phospho-D-gluconate | cytosol_0 | 3.1.1.31 | 6666666.524383.peg.779 | -